37734.92 (emmamglass/PATHGENN): Limonene and pinene degradation
Organism: Enterococcus casseliflavus
8 reactions and 8 genes.
The model file names no subsystems; reactions are grouped by the subsystem or pathway that their identifiers have in BiGG, VMH, KEGG or MetaCyc, so a group may be only a fragment of its pathway.
Gene identifiers with a prefix, such as srt:Srot_2644, appear to be sequence matches in KEGG and can belong to other species.

reaction | equation | compartment | EC | gene rule | PMID
4-isopropenyl-7-methyloxepan-2-one lactonohydrolase | (4S,7R)-4-Isopropenyl-7-methyl-2-oxo-oxepanone + H2O => (3S)-6-Hydroxy-3-isopropenyl-heptanoate + H+ | cytosol | 3.1.1.83 | srt:Srot_2644 or atn:FM020_16520 or lmoi:VV02_16325 or lmoi:VV02_08280 or halc:EY643_14905 | -
limonene,NADPH:oxygen oxidoreductase | (+)-Limonene + NADPH + O2 + H+ => Limonene oxide + H2O + NADP | cytosol | 1.14.13.107 | rha:RHA1_ro09085 | -
(S)-limonene,NADH:oxygen oxidoreductase | Limonene + NADH + O2 + H+ => (4S)-Limonene-1,2-epoxide + H2O + NAD | cytosol | 1.14.13.107 | rha:RHA1_ro09085 | -
Limonene 1,2-Monooxygenase | NADH + O2 + H+ + (+)-Limonene => H2O + NAD + Limonene oxide | cytosol | 1.14.13.107 | rha:RHA1_ro09085 | -
(S)-limonene,NADPH:oxygen oxidoreductase | NADPH + O2 + H+ + Limonene => H2O + NADP + (4S)-Limonene-1,2-epoxide | cytosol | 1.14.13.107 | rha:RHA1_ro09085 | -
limonene-1,2-epoxide hydrolase | (1R,2R,4S)-1-methyl-4-(prop-1-en-2-yl)cyclohexane-1,2-diol => H2O + (4S)-Limonene-1,2-epoxide | cytosol | 3.3.2.8 | osg:BST96_01770 | -
limonene-1,2-epoxide hydrolase | Limonene-1,2-diol => Limonene oxide + H2O | cytosol | 3.3.2.8 | osg:BST96_01770 | -
Perillyl-alcohol:NAD+ oxidoreductase | Perillyl alcohol + NAD <=> Perillaldehyde + NADH + H+ | cytosol | 1.1.1.144 | ag:AAC25032 | -

Genes: srt:Srot_2644, atn:FM020_16520, lmoi:VV02_16325, lmoi:VV02_08280, halc:EY643_14905, rha:RHA1_ro09085, osg:BST96_01770, ag:AAC25032